Folate Metabolism in Escherichia coli (genome 562.15197)
Subsystem of BiGGr 562_15197, a genome-scale metabolic model of Escherichia coli (genome 562.15197). It holds 9 reactions and 10 genes.

1. formyltetrahydrofolate deformylase (FTHFD), EC 3.5.1.10
   (6R)-10-formyltetrahydrofolate(2-) + H2O => formate + hydron + (6S)-5,6,7,8-tetrahydrofolate(2-)  (cytosol)
   Genes: JPFOGHPK_01111

2. formate-tetrahydrofolate ligase (FTHFLi), EC 6.3.4.3
   ATP(4-) + formate + (6S)-5,6,7,8-tetrahydrofolate(2-) => (6R)-10-formyltetrahydrofolate(2-) + ADP(3-) + phosphate  (cytosol)

3. methenyltetrahydrofolate cyclohydrolase (MTHFC_1), EC 1.5.1.15, 3.5.4.9
   H2O + (6R)-5,10-methenyltetrahydrofolate <=> (6R)-10-formyltetrahydrofolate(2-) + hydron  (cytosol)
   Genes: JPFOGHPK_00222

4. 5,10-methylenetetrahydrofolate reductase (NADH) (__Ecoli_panGEMs__MTHFR2)
   2 hydron + (6R)-5,10-methylenetetrahydrofolate(2-) + NADH(2-) => 5-Methyltetrahydrofolate + NAD(1-)  (cytosol)
   Genes: JPFOGHPK_04271

5. Glycine Cleavage System (GLYCL), EC 1.4.4.2, 1.8.1.4, 2.1.2.10
   glycine + NAD(1-) + (6S)-5,6,7,8-tetrahydrofolate(2-) => CO2 + (6R)-5,10-methylenetetrahydrofolate(2-) + NADH(2-) + ammonium  (cytosol)
   Genes: JPFOGHPK_03310 and JPFOGHPK_03311 and JPFOGHPK_04950 and JPFOGHPK_03309

6. methylenetetrahydrofolate dehydrogenase (NADP) (MTHFD), EC 1.5.1.5
   (6R)-5,10-methylenetetrahydrofolate(2-) + NADP(3-) <=> (6R)-5,10-methenyltetrahydrofolate + NADPH(4-)  (cytosol)
   Genes: JPFOGHPK_00222

7. Aminomethyltransferase (THFAT), EC 2.1.2.10
   H2O + (6R)-5,10-methenyltetrahydrofolate => (6S)-5-formyltetrahydrofolate(2-) + hydron  (cytosol)
   Genes: JPFOGHPK_03714

8. Aminomethyltransferase (THFAT:2)
   (6S)-5-formyltetrahydrofolate(2-) + hydron => H2O + (6R)-5,10-methenyltetrahydrofolate  (cytosol)
   Genes: JPFOGHPK_03303

9. Glycolaldehyde dehydrogenase (GCALDD), EC 1.2.1.21
   (Z)-1,2-ethenediol + H2O + NAD(1-) => glycolate + 2 hydron + NADH(2-)  (cytosol)
   Genes: JPFOGHPK_01305

Genes: JPFOGHPK_01111, JPFOGHPK_03310, JPFOGHPK_03311, JPFOGHPK_04950, JPFOGHPK_03309, JPFOGHPK_00222, JPFOGHPK_04271, JPFOGHPK_01305, JPFOGHPK_03714, JPFOGHPK_03303